Glutathione metabolism in Homo sapiens
Subsystem of blankName (saracardoso/Metabolic_Models), a genome-scale metabolic model of Homo sapiens. It holds 17 reactions and 33 genes.

1. MAR03933, EC 1.1.1.284
   formylglutathione + H+ + NADH <-> hydroxymethylglutathione + NAD+  (cytosol)
   Genes: ADH5
   Evidence: PMID 18288723

2. MAR03937, EC 3.1.2.12
   formylglutathione + H2O -> formate + GSH + H+  (cytosol)
   Genes: ESD
   Evidence: PMID 18288723

3. MAR04116, EC 1.11.1.9, 1.11.1.15
   2 GSH + H2O2 -> GSSG + 2 H2O  (cytosol)
   Genes: GPX7 or PRDX1 or PRDX6 or PRDX5 or GPX8 or PRDX3 or GPX4 or PRDX2 or GPX2 or GPX6 or GPX3 or GPX5 or GPX1
   Evidence: PMID 12427732, 2229017, 25178, 28781, 4209402, 6882790, 7437054 Closed in the default model.

4. MAR03868, EC 1.8.1.7
   GSSG + H+ + NADH -> 2 GSH + NAD+  (cytosol)
   Genes: GSR
   Evidence: PMID 10781871, 12821209, 237878, 31912, 4380255, 8981046, 9621574

5. MAR04175, EC 2.3.2.2, 3.4.11.4
   GSH + H2O -> cys-gly + glutamate  (cytosol)
   Genes: GGT5 or GGT1 or GGTLC2 or GGT7 or GGT2P or GGT6 or GGTLC3
   Evidence: PMID 1968061, 3511062 Closed in the default model.

6. MAR04328, EC 3.4.11.1, 3.4.11.2
   cys-gly + H2O -> cysteine + glycine  (cytosol)
   Genes: LAP3 or NPEPPS or ANPEP
   Evidence: PMID 16189153, 9751082

7. MAR04324, EC 6.3.2.2
   ATP + cysteine + glutamate -> ADP + gamma-glutamyl-cysteine + H+ + Pi  (cytosol)
   Genes: GCLC and GCLM
   Evidence: PMID 10218110, 10978506

8. MAR04326, EC 6.3.2.3
   ATP + gamma-glutamyl-cysteine + glycine -> ADP + GSH + H+ + Pi  (cytosol)
   Genes: GSS
   Evidence: PMID 10978506, 11080313, 2888673

9. MAR08769, EC 2.3.2.2
   alanine [cytosol] + GSH [cytosol] -> (5-L-glutamyl)-L-amino acid [extracellular] + cys-gly [extracellular]
   Genes: GGT5 or GGT1 or GGTLC2 or GGT7 or GGT2P or GGTLC1 or GGT6 Closed in the default model.

10. MAR08770, EC 2.3.2.4
   (5-L-glutamyl)-L-amino acid [extracellular] -> 5-oxoproline [cytosol] + alanine [cytosol]
   Genes: GGCT or GGACT

11. MAR03889, EC 3.5.2.9
   5-oxoproline + ATP + 2 H2O -> ADP + glutamate + H+ + Pi  (cytosol)
   Genes: OPLAH
   Evidence: PMID 10078874, 9516961 Closed in the default model.

12. MAR04329, EC 3.4.11.1, 3.4.11.2
   cys-gly + H2O -> cysteine + glycine  (extracellular)
   Genes: LAP3 or NPEPPS or ANPEP
   Evidence: PMID 16189153, 9751082 Closed in the default model.

13. MAR04708, EC 2.3.2.4
   gamma-glutamyl-cysteine -> 5-oxoproline + cysteine  (cytosol)
   Genes: GGCT or GGACT
   Evidence: PMID 6137189

14. MAR04120, EC 1.11.1.9, 1.11.1.15
   2 GSH + H2O2 -> GSSG + 2 H2O  (extracellular)
   Genes: GPX7 or PRDX1 or PRDX6 or PRDX5 or GPX8 or PRDX3 or GPX4 or PRDX2 or GPX2 or GPX6 or GPX3 or GPX5 or GPX1
   Evidence: PMID 12427732, 2229017, 25178, 28781, 4209402, 6882790, 7437054 Closed in the default model.

15. MAR04176, EC 2.3.2.2, 3.4.11.4
   GSH + H2O -> cys-gly + glutamate  (extracellular)
   Genes: GGT5 or GGT1 or GGTLC2 or GGT7 or GGT2P or GGT6 or GGTLC3
   Evidence: PMID 1968061, 3511062 Closed in the default model.

16. MAR03869, EC 1.8.1.7
   GSSG + H+ + NADH -> 2 GSH + NAD+  (mitochondria)
   Genes: GSR
   Evidence: PMID 10781871, 12821209, 237878, 31912, 4380255, 8981046, 9621574

17. MAR04121, EC 1.11.1.9, 1.11.1.15
   2 GSH + H2O2 -> GSSG + 2 H2O  (mitochondria)
   Genes: GPX7 or PRDX1 or PRDX6 or PRDX5 or GPX8 or PRDX3 or GPX4 or PRDX2 or GPX2 or GPX6 or GPX3 or GPX5 or GPX1
   Evidence: PMID 12427732, 2229017, 25178, 28781, 4209402, 6882790, 7437054 Closed in the default model.

Genes: GSR, OPLAH, ADH5, ESD, GPX7, PRDX1, PRDX6, PRDX5, GPX8, PRDX3, GPX4, PRDX2, GPX2, GPX6, GPX3, GPX5, GPX1, GGT5, GGT1, GGTLC2, GGT7, GGT2P, GGT6, GGTLC3, GCLC, GCLM, GSS, LAP3, NPEPPS, ANPEP, GGCT, GGACT, GGTLC1